A KEGG organism pathway
Organism: Chitinophaga sp. 180180018-2 (Prokaryotes > Bacteria > Bacteroidota > Chitinophaga)
Projected from a reference pathway through KEGG orthologs, so not all of it need apply to this organism.
Only part of this genome's gene assignments is listed here.

Reactions
Hexanoyl-CoA => trans-Hex-2-enoyl-CoA. Hexanoyl-CoA + FAD <=> trans-Hex-2-enoyl-CoA + FADH2 (R04751, EC 1.3.8.1). Catalysed by butyryl-CoA dehydrogenase: UNH65_27240.
Butanoyl-CoA => Crotonoyl-CoA. Butanoyl-CoA + FAD <=> FADH2 + Crotonoyl-CoA (R01175, EC 1.3.8.1). Catalysed by butyryl-CoA dehydrogenase: UNH65_27240.

The pathway described above: Fatty acid degradation - Chitinophaga sp. 180180018-2
KEGG pathway chii00071
Class: Metabolism > Lipid metabolism
